O-Antigen nucleotide sugar biosynthesis - Neomoorella thermoacetica DSM 521
KEGG pathway mtho00541
Organism: Neomoorella thermoacetica DSM 521 (Prokaryotes > Bacteria > Clostridia > Neomoorella)
The steps and any description are KEGG's general ones. This genome's genes are matched to them by orthology.
Class: Metabolism > Glycan biosynthesis and metabolism

dTDP-L-Rha biosynthesis, Glc-1P => dTDP-L-Rha (module M00793, partly present)
Step 1: D-Glucose 1-phosphate => dTDP-glucose. Reaction R02328. No gene is listed for this step.
Step 2: dTDP-glucose => dTDP-4-oxo-6-deoxy-D-glucose. dTDP-glucose <=> dTDP-4-oxo-6-deoxy-D-glucose + H2O (R06513, EC 4.2.1.46). Catalysed by dTDP-glucose 4,6-dehydratase: rfbB (MOTHE_c01750).
Step 3: dTDP-4-oxo-6-deoxy-D-glucose <=> dTDP-4-dehydro-beta-L-rhamnose (R06514, EC 5.1.3.13). Catalysed by dTDP-4-dehydrorhamnose 3,5-epimerase: rfbC (MOTHE_c01770).
Step 4: dTDP-4-dehydro-beta-L-rhamnose => dTDP-L-rhamnose. dTDP-L-rhamnose + NADP+ <=> dTDP-4-dehydro-beta-L-rhamnose + NADPH + H+ (R02777, EC 1.1.1.133). Catalysed by dTDP-4-dehydrorhamnose reductase: rmlD (MOTHE_c01760).

Further reactions
  GDP-4-dehydro-6-deoxy-D-mannose => GDP-4-amino-4,6-dideoxy-alpha-D-mannose. GDP-4-amino-4,6-dideoxy-alpha-D-mannose + 2-Oxoglutarate <=> GDP-4-dehydro-6-deoxy-D-mannose + L-Glutamate (R10460, EC 2.6.1.102). Catalysed by perosamine synthetase: epsN (MOTHE_c06960).
  2,4-Diacetamido-2,4,6-trideoxy-D-mannopyranose => N,N'-Diacetyllegionaminate. 2,4-Diacetamido-2,4,6-trideoxy-D-mannopyranose + Phosphoenolpyruvate + H2O <=> N,N'-Diacetyllegionaminate + Orthophosphate (R10304, EC 2.5.1.101). Catalysed by N,N'-diacetyllegionaminate synthase: legI (MOTHE_c07000).
  UDP-N-acetyl-alpha-D-glucosamine <=> UDP-N-acetyl-D-mannosamine (R00420, EC 5.1.3.14). Catalysed by UDP-N-acetylglucosamine 2-epimerase (non-hydrolysing): mnaA (MOTHE_c24660).
  D-Mannose 1-phosphate <=> GDP-mannose. GTP + D-Mannose 1-phosphate <=> Diphosphate + GDP-mannose (R00885, EC 2.7.7.13). Catalysed by mannose-1-phosphate guanylyltransferase / phosphomannomutase: hddC (MOTHE_c19630).
  D-Glucose 1-phosphate <=> UDP-glucose. UTP + D-Glucose 1-phosphate <=> Diphosphate + UDP-glucose (R00289, EC 2.7.7.9). Catalysed by UTP--glucose-1-phosphate uridylyltransferase: gtaB (MOTHE_c13540).
  N-Acetyl-alpha-D-glucosamine 1-phosphate => UDP-N-acetyl-alpha-D-glucosamine. UTP + N-Acetyl-alpha-D-glucosamine 1-phosphate <=> Diphosphate + UDP-N-acetyl-alpha-D-glucosamine (R00416, EC 2.7.7.23). Catalysed by bifunctional UDP-N-acetylglucosamine pyrophosphorylase / glucosamine-1-phosphate N-acetyltransferase: glmU (MOTHE_c00790).
